Fischerella-sp-NIES-3754 (paromita98/RECONSTRUCTION-OF-GENOME-SCALE-METABOLIC-MODEL): L-lysine degradation IV
Organism: an organism or community that the file does not name
3 reactions and 7 genes.

reaction | equation | compartment | EC | gene rule | PMID
rxn01503_c0: succinyl-CoA:3-hydroxy-3-methylglutarate CoA-transferase | Succinyl-CoA + Meglutol ⇌ Succinate + HMG-CoA | cytosol | 2.8.3.13 | - | -
rxn01631_c0: 5-Aminopentanoate:2-oxoglutarate aminotransferase | 2-Oxoglutarate + 5-Aminopentanoate ⇌ L-Glutamate + 5-Oxopentanoate | cytosol | 2.6.1.48 | NZ_AP017305_1_2373149_2374363 or NZ_AP017305_1_2842600_2843820 | -
rxn01729_c0: glutarate-semialdehyde:NAD+ oxidoreductase | H2O + NAD + 5-Oxopentanoate ⇌ 2 H+ + NADH + Glutarate | cytosol | 1.2.1.20 | NZ_AP017305_1_109127_107763 or NZ_AP017305_1_1818132_1816849 or NZ_AP017305_1_2874649_2876100 or NZ_AP017305_1_5547849_5546341 or NZ_AP017305_1_5583331_5581883 | -

Genes: NZ_AP017305_1_2373149_2374363, NZ_AP017305_1_2842600_2843820, NZ_AP017305_1_109127_107763, NZ_AP017305_1_1818132_1816849, NZ_AP017305_1_2874649_2876100, NZ_AP017305_1_5547849_5546341, NZ_AP017305_1_5583331_5581883